Path2Models BMID000000141482: D-Glutamine and D-glutamate metabolism
Organism: Chlamydia trachomatis (strain L2c)
3 reactions and 4 genes.
The model assigns no subsystems; reactions are grouped by the KEGG pathway of their KEGG reaction, so a group may be only a fragment of its pathway. Arrows are two-way because the pipeline did not curate directions.

- H(+) + ADP + phosphate + UDP-N-acetylmuramoyl-L-alanyl-D-glutamate(4-) <-> UDP-N-acetylmuramoyl-L-alaninate(3-) + ATP + D-glutamate in the intracellular. UDP-N-acetylmuramoyl-L-alanine:D-glutamate ligase(ADP-forming) (EC 6.3.2.9), encoded by CTL2C_873 or MetaCyc_GJU4_807_MONOMER.
- L-glutamate <-> D-glutamate in the intracellular. glutamate racemase (EC 5.1.1.3), no gene assigned.
- H(+) + UDP-N-acetylmuramoyl-L-alaninate(3-) + ADP + phosphate <-> ATP + L-alanine zwitterion + UDP-N-acetyl-alpha-D-muramate in the intracellular. UDP-N-acetylmuramate:L-alanine ligase (ADP-forming) (EC 6.3.2.8), encoded by CTL2C_47 or MetaCyc_GJU4_811_MONOMER.